Organism: Homo sapiens
Category: Metabolite Pathway / Metabolic

## Description
A triglyceride (TG, triacylglycerol, TAG, or triacylglyceride) is an ester derived from glycerol and three fatty acids. Triglycerides are the main constituents of body fat in humans and other animals, as well as vegetable fat. They are also present in the blood to enable the bidirectional transference of adipose fat and blood glucose from the liver, and are a major component of human skin oils. (Wikipedia) De novo biosynthesis of triglycerides is also known as the phosphatidic acid pathway, and it is mainly associated with the liver and adipose tissue. All membrane-localized enzymes are coloured dark green in the image. First, dihydroxyacetone phosphate (or glycerone phosphate) from glycolysis is used by the cytosolic enzyme glycerol-3-phosphate dehydrogenase [NAD(+)] to synthesize sn-glycerol 3-phosphate. Second, the mitochondrial outer membrane enzyme glycerol-3-phosphate acyltransferase esterifies an acyl-group to the sn-1 position of sn-glycerol 3-phosphate to form 1-acyl-sn-glycerol 3-phosphate (lysophosphatidic acid or LPA). The next three steps are localized to the endoplasmic reticulum membrane. The enzyme 1-acyl-sn-glycerol-3-phosphate acyltransferase converts LPA into phosphatidic acid (1,2-diacyl-sn-glycerol 3-phosphate) by esterifying an acyl-group to the sn-2 position of the glycerol backbone. Next, magnesium-dependent phosphatidate phosphatase catalyzes the conversion of phosphatidic acid into diacylglycerol. Last, the enzyme diacylglycerol O-acyltransferase synthesizes triacylglycerol from diacylglycerol and a fatty acyl-CoA.

## Reactions
1. NADH + Dihydroxyacetone phosphate + Hydrogen Ion => NAD + Glycerol 3-phosphate; catalysed by Glycerol-3-phosphate dehydrogenase [NAD(+)], cytoplasmic (GPD1)
2. Eicosanoyl-CoA + Glycerol 3-phosphate => Coenzyme A + LPA(20:0/0:0); catalysed by Glycerol-3-phosphate acyltransferase 1, mitochondrial (GPAM)
3. Eicosanoyl-CoA + LPA(20:0/0:0) => Coenzyme A + PA(20:0/20:0); catalysed by 1-acyl-sn-glycerol-3-phosphate acyltransferase alpha (AGPAT1)
4. Water + PA(20:0/20:0) => DG(20:0/20:0/0:0) + Phosphate; catalysed by Phosphatidate phosphatase LPIN1 (LPIN1)
5. Myristoleoyl-CoA + DG(20:0/20:0/0:0) => Coenzyme A + TG(20:0/20:0/14:1(9Z)); catalysed by Diacylglycerol O-acyltransferase 1 (DGAT1)

## Linked pathways
Glycolysis via Dihydroxyacetone phosphate

## Proteins
Glycerol-3-phosphate acyltransferase 1, mitochondrial (GPAM, Q9HCL2); Glycerol-3-phosphate dehydrogenase [NAD(+)], cytoplasmic (GPD1, P21695); 1-acyl-sn-glycerol-3-phosphate acyltransferase alpha (AGPAT1, Q99943); Diacylglycerol O-acyltransferase 1 (DGAT1, O75907); Phosphatidate phosphatase LPIN1 (LPIN1, Q14693)

## Metabolites
Coenzyme A; DG(20:0/20:0/0:0); Dihydroxyacetone phosphate; Eicosanoyl-CoA; Glycerol 3-phosphate; Hydrogen Ion; LPA(20:0/0:0); Myristoleoyl-CoA; NAD; NADH; PA(20:0/20:0); Phosphate; TG(20:0/20:0/14:1(9Z)); Water

## References
PMID 18238778, PMID 21873652, PMID 16214399, PMID 8944226, PMID 24549054, PMID 7772607, PMID 14702039, PMID 17974005

Pathway: De Novo Triacylglycerol Biosynthesis TG(20:0/20:0/14:1(9Z)) (SMP0018957, PW019832)